One subsystem of SRR9220524.asm1 (Gibbons-Lab/2021_microbiome_course_data), a genome-scale metabolic model of an organism or community that the file does not name: 17 reactions and 7 genes.
The model file names no subsystems; reactions are grouped by the subsystem or pathway that their identifiers have in BiGG, VMH, KEGG or MetaCyc, so a group may be only a fragment of its pathway.

1. 3-hydroxyisobutyryl-CoA hydrolase, EC 3.1.2.4
   (S)-3-Hydroxyisobutyryl-CoA + H2O => 3-Hydroxy-2-methylpropanoate + CoA + H+  (cytosol)
   MetaNetX MNXR137943

2. Acyl CoA dehydrogenase  isobutyryl CoA, EC 1.3.99.2
   2 Isobutyryl-CoA + O2 => 2 2-Methylprop-2-enoyl-CoA + 2 H2O  (cytosol)
   MetaNetX MNXR95362

3. Dihydroxy-acid dehydratase (2,3-dihydroxy-3-methylpentanoate), EC 4.2.1.9
   (R)-2,3-Dihydroxy-3-methylpentanoate => (S)-3-Methyl-2-oxopentanoate + H2O  (cytosol)
   Rhea 27694, 27695; KEGG R05070; MetaNetX MNXR97359

4. Isoleucine transaminase, EC 2.6.1.42
   2-Oxoglutarate + L-Isoleucine <=> (S)-3-Methyl-2-oxopentanoate + L-Glutamate  (cytosol)
   Genes: k141_31_27
   Rhea 24801, 24802; KEGG R02199; MetaNetX MNXR96228

5. Leucine transaminase, EC 2.6.1.42, 2.6.1.6, 2.6.1.67
   2-Oxoglutarate + L-Leucine <=> 4-Methyl-2-oxopentanoate + L-Glutamate  (cytosol)
   Genes: k141_31_27
   Rhea 18321, 18322; KEGG R01090; MetaNetX MNXR96229

6. Valine transaminase, EC 2.6.1.42, 2.6.1.6
   2-Oxoglutarate + L-Valine <=> 3-Methyl-2-oxobutanoate + L-Glutamate  (cytosol)
   Genes: k141_31_27 or k141_50_4
   Rhea 24813, 24814; KEGG R01214; MetaNetX MNXR96230

7. Valine-pyruvate aminotransferase, EC 2.6.1.66
   3-Methyl-2-oxobutanoate + L-Alanine <=> Pyruvate + L-Valine  (cytosol)
   Genes: k141_65_20
   Rhea 22912, 22913; KEGG R01215; MetaNetX MNXR105217

8. 2-aceto-2-hydroxybutanoate synthase, EC 2.2.1.6
   2-Oxobutanoate + H+ + Pyruvate => (S)-2-Aceto-2-hydroxybutanoate + CO2  (cytosol)
   Genes: k141_17_161 or k141_43_25
   Rhea 27654, 27655; KEGG R08648; MetaNetX MNXR95260

9. Acetolactate synthase, EC 2.2.1.6
   H+ + 2 Pyruvate => (S)-2-Acetolactate + CO2  (cytosol)
   Genes: k141_17_161 or k141_43_25
   Rhea 25249, 25250; KEGG R00226; MetaNetX MNXR95271

10. Ketol-acid reductoisomerase (2,3-dihydroxy-3-methylbutanoate), EC 1.1.1.383, 1.1.1.86
   (R)-2,3-Dihydroxy-3-methylbutanoate + NADP+ <=> (S)-2-Acetolactate + H+ + NADPH  (cytosol)
   Rhea 22068, 22069; KEGG R04439; MetaNetX MNXR97523

11. 2-isopropylmalate synthase, EC 2.3.3.13
   3-Methyl-2-oxobutanoate + Acetyl-CoA + H2O => 3-Carboxy-3-hydroxy-4-methylpentanoate + CoA + H+  (cytosol)
   Rhea 21524, 21525; KEGG R01213; MetaNetX MNXR100879

12. 2-isopropylmalate hydratase, EC 4.2.1.33
   2-Isopropylmaleate + H2O <=> 3-Carboxy-3-hydroxy-4-methylpentanoate  (cytosol)
   Rhea 16293, 16294; KEGG R03968; MetaNetX MNXR100826

13. IBHH
   2 methylbutyraldehyde + NADH <=> H+ + Isobutanol + NAD+  (cytosol)
   Genes: k141_29_76

14. Methylmalonate semialdehyde dehydrogenase, EC 1.2.1.27
   2-Methyl-3-oxopropanoate + CoA + NAD+ => CO2 + NADH + Propanoyl-CoA  (cytosol)
   KEGG R00922; MetaNetX MNXR101662

15. L-threonine deaminase, EC 4.3.1.19
   L-Threonine => 2-Oxobutanoate + Ammonium  (cytosol)
   Genes: k141_43_25 or k141_63_9
   Rhea 22108, 22109; KEGG R00996; MetaNetX MNXR104714

16. Dihydroxy-acid dehydratase (2,3-dihydroxy-3-methylbutanoate), EC 4.2.1.9
   (R)-2,3-Dihydroxy-3-methylbutanoate => 3-Methyl-2-oxobutanoate + H2O  (cytosol)
   Rhea 24809, 24810; KEGG R04441; MetaNetX MNXR97358

17. 3-isopropylmalate dehydratase, EC 4.2.1.33
   3-Carboxy-2-hydroxy-4-methylpentanoate <=> 2-Isopropylmaleate + H2O  (cytosol)
   Rhea 10676, 10677; KEGG R04001; MetaNetX MNXR100827

Genes: k141_17_161, k141_43_25, k141_29_76, k141_31_27, k141_63_9, k141_50_4, k141_65_20

Subsystem: Valine, leucine, and isoleucine metabolism